# Caprolactam degradation - Pantoea ananatis AJ13355
KEGG pathway paj00930
Organism: Pantoea ananatis AJ13355 (Prokaryotes > Bacteria > Enterobacteria > Pantoea)
The steps and any description are KEGG's general ones. This genome's genes are matched to them by orthology.
Class: Metabolism > Xenobiotics biodegradation and metabolism

[Reactions]
  epsilon-Caprolactone => 6-Hydroxyhexanoic acid. epsilon-Caprolactone + H2O <=> 6-Hydroxyhexanoic acid (R03751, EC 3.1.1.17). Catalysed by gluconolactonase: gnl (PAJ_2225), gnl (PAJ_3521).
  5-Carboxy-2-pentenoyl-CoA => (3S)-3-Hydroxyadipyl-CoA. 5-Carboxy-2-pentenoyl-CoA + H2O <=> (3S)-3-Hydroxyadipyl-CoA (R06942, EC 4.2.1.17). Catalysed by 3-hydroxyacyl-CoA dehydrogenase / enoyl-CoA hydratase / 3-hydroxybutyryl-CoA epimerase: fadJ (PAJ_1982); 3-hydroxyacyl-CoA dehydrogenase / enoyl-CoA hydratase / 3-hydroxybutyryl-CoA epimerase / enoyl-CoA isomerase: fadB (PAJ_3361).
  (3S)-3-Hydroxyadipyl-CoA => 3-Oxoadipyl-CoA. (3S)-3-Hydroxyadipyl-CoA + NAD+ <=> 3-Oxoadipyl-CoA + NADH + H+ (R06941, EC 1.1.1.35). Catalysed by 3-hydroxyacyl-CoA dehydrogenase / enoyl-CoA hydratase / 3-hydroxybutyryl-CoA epimerase: fadJ; 3-hydroxyacyl-CoA dehydrogenase / enoyl-CoA hydratase / 3-hydroxybutyryl-CoA epimerase / enoyl-CoA isomerase: fadB.
  Cyclohexyl isocyanide => N-Cyclohexylformamide. N-Cyclohexylformamide <=> Cyclohexyl isocyanide + H2O (R05771, EC 4.2.1.103). Catalysed by cyclohexyl-isocyanide hydratase: PAJ_0920.
